Carbon fixation pathways in prokaryotes in Streptococcus thermophilus MN-ZLW-002
Subsystem of Path2Models BMID000000142223, a genome-scale metabolic model of Streptococcus thermophilus MN-ZLW-002. It holds 15 reactions and 21 genes.
The model assigns no subsystems; reactions are grouped by the KEGG pathway of their KEGG reaction, so a group may be only a fragment of its pathway. Arrows are two-way because the pipeline did not curate directions.

1. isocitrate hydro-lyase (cis-aconitate-forming), EC 4.2.1.3
   H2O + cis-aconitate(3-) <=> isocitrate(3-)  (intracellular)
   Genes: Y1U_C1184
   KEGG R01900

2. Isocitrate:NADP+ oxidoreductase (decarboxylating), EC 1.1.1.42
   CO(2) + 2-oxoglutarate + NADPH <=> NADP(+) + isocitrate(3-)  (intracellular)
   Genes: Y1U_C1182
   KEGG R00267

3. 5,10-methylenetetrahydrofolate:NADP+ oxidoreductase, EC 1.5.1.5
   (6R)-5,10-methylenetetrahydrofolate + NADP(+) <=> (6R)-5,10-methenyltetrahydrofolate + NADPH  (intracellular)
   Genes: Y1U_C0588
   KEGG R01220

4. 5,10-Methenyltetrahydrofolate 5-hydrolase (decyclizing), EC 3.5.4.9, 6.3.4.3
   H2O + (6R)-5,10-methenyltetrahydrofolate <=> H(+) + 10-formyltetrahydrofolate(2-)  (intracellular)
   Genes: Y1U_C0588
   KEGG R01655

5. Formate:tetrahydrofolate ligase (ADP-forming), EC 3.5.4.9, 6.3.4.3
   ATP + formate + (6S)-5,6,7,8-tetrahydrofolate <=> 10-formyltetrahydrofolate(2-) + ADP + phosphate  (intracellular)
   Genes: Y1U_C1067 or Y1U_C0034 or Y1U_C0035
   KEGG R00943

6. citrate hydro-lyase (cis-aconitate-forming), EC 4.2.1.3, 4.2.1.4
   H2O + cis-aconitate(3-) <=> citrate  (intracellular)
   Genes: Y1U_C1184
   KEGG R01325

7. acetyl-CoA:oxaloacetate C-acetyltransferase [(pro-S)-carboxymethyl-forming, ADP-phosphorylating], EC 2.3.3.8, 4.1.3.6
   CoA + citrate + ATP <=> acetyl-CoA(4-) + oxaloacetate + ADP + phosphate  (intracellular)
   Genes: Y1U_C1183
   KEGG R00352

8. acetyl-CoA:phosphate acetyltransferase, EC 2.3.1.8
   CoA + acetyl phosphate(2-) <=> acetyl-CoA(4-) + phosphate  (intracellular)
   Genes: Y1U_C1355
   KEGG R00230

9. Acetyl-CoA:carbon-dioxide ligase (ADP-forming), EC 6.4.1.2
   H(+) + malonyl-CoA(5-) + ADP + phosphate <=> acetyl-CoA(4-) + ATP + bicarbonate  (intracellular)
   Genes: Y1U_C0373 or Y1U_C0375 or Y1U_C0376 or Y1U_C0377
   KEGG R00742

10. pyruvate:ferredoxin 2-oxidoreductase (CoA-acetylating), EC 1.2.7.-, 1.2.7.1
   H(+) + CO(2) + reduced ferredoxin + acetyl-CoA(4-) <=> CoA + oxidized ferredoxin + pyruvate  (intracellular)
   Genes: Y1U_C0871 or Y1U_C0872 or Y1U_C0873 or Y1U_C0874 or Y1U_C1552
   KEGG R01196

11. 2-oxoglutarate:ferredoxin oxidoreductase (decarboxylating), EC 1.2.7.3
   2 H(+) + CO(2) + 2 reduced ferredoxin + succinyl-CoA(5-) <=> CoA + 2 oxidized ferredoxin + 2-oxoglutarate  (intracellular)
   Genes: Y1U_C0874
   KEGG R01197

12. ATP:pyruvate,water phosphotransferase, EC 2.7.9.2
   H2O + pyruvate + ATP <=> 2 H(+) + AMP + phosphoenolpyruvate + phosphate  (intracellular)
   Genes: Y1U_C1099
   KEGG R00199

13. phosphate:oxaloacetate carboxy-lyase (adding phosphate;phosphoenolpyruvate-forming), EC 4.1.1.31
   H(+) + oxaloacetate + phosphate <=> CO(2) + H2O + phosphoenolpyruvate  (intracellular)
   Genes: Y1U_C0687
   KEGG R00345

14. ATP:acetate phosphotransferase, EC 2.7.2.1, 2.7.2.15
   acetyl phosphate(2-) + ADP <=> acetate + ATP  (intracellular)
   Genes: Y1U_C1742
   KEGG R00315

15. 5-methyltetrahydrofolate:NAD+ oxidoreductase, EC 1.5.1.20
   H(+) + NADH(2-) + (6R)-5,10-methylenetetrahydrofolate <=> 5-methyltetrahydrofolate(2-) + NAD(+)  (intracellular)
   Genes: Y1U_C0754
   KEGG R07168